Coenzyme M Biosynthesis in an organism or community that the file does not name
Subsystem of iAF692-pyruvate (desmondlun/MOST), a genome-scale metabolic model of an organism or community that the file does not name. It holds 6 reactions.
The model file names no subsystems; reactions are grouped by the subsystem or pathway that their identifiers have in BiGG, VMH, KEGG or MetaCyc, so a group may be only a fragment of its pathway.

reaction | equation | compartment | EC | gene rule | PMID
phosphosulfolactate synthase | H+ + Phosphoenolpyruvate + Sulfite → L-sulfolactyl phosphate | cytosol | - | - | -
2-phosphosulfolactate phosphatase | H2O + L-sulfolactyl phosphate → Phosphate + L-sulfolactate | cytosol | - | - | -
sulfopyruvate decarboxylase | 3-Sulfopyruvate + H+ → 2-sulfoacetaldehyde + CO2 | cytosol | 4.1.1.79 | - | -
sulfomethyl thiazolidine synthase | 2-sulfoacetaldehyde + L-Cysteine → 2- sulfomethyl thiazolidine-4-carboxylic acid + H2O | cytosol | - | - | -
sulfoethylcysteine synthase | 2- sulfomethyl thiazolidine-4-carboxylic acid + H+ + NADH → NAD+ + sulfoethylcysteine | cytosol | - | - | -
coenzyme M synthase | H2O + sulfoethylcysteine → coenzyme m + Ammonium + Pyruvate | cytosol | - | - | -